One subsystem of AGORA2 Salmonella enterica subsp enterica serovar Enteritidis str 53 407, a genome-scale metabolic model of Salmonella enterica subsp enterica serovar Enteritidis str 53 407, version 2.01: 3 reactions and 7 genes.

1. 3-Sulfoalanine Carboxy-Lyase, EC 4.1.1.15, 4.1.1.29
   L-cysteate(1-) + H+ -> CO2 + Taurine  (cytosol)
   Genes: WP_000978691.1 or WP_001278580.1

2. L-arginine:taurine amidinotransferase
   L-arginine + Taurine <-> Ornithine + Taurocyamine  (cytosol)
   Genes: SEEE3407_RS42705 or SEEE3407_RS26460 or SEEE3407_RS37875 or WP_000130175.1

3. Hypotaurine:NAD+ Oxidoreductase
   H2O + Hypotaurine + NAD+ <-> H+ + NADH + Taurine  (cytosol)
   Genes: WP_000160778.1

Subsystem: Taurine and hypotaurine metabolism